# Biosynthesis of cofactors - Paenibacillus sp. JDR-2 (part 1 of 2)
KEGG pathway pjd01240
Organism: Paenibacillus sp. JDR-2 (Prokaryotes > Bacteria > Bacilli > Paenibacillus)
Derived from the reference map by orthology, which does not show that the pathway is active here.
Class: Pathway map

Riboflavin biosynthesis, plants and bacteria, GTP => riboflavin/FMN/FAD (module M00125, complete in this genome)
Step 1: GTP => 2,5-Diamino-6-(5-phospho-D-ribosylamino)pyrimidin-4(3H)-one. GTP + 4 H2O <=> Formate + 2,5-Diamino-6-(5-phospho-D-ribosylamino)pyrimidin-4(3H)-one + 2 Orthophosphate (R00425, EC 3.5.4.25). Catalysed by GTP cyclohydrolase II: Pjdr2_1365, Pjdr2_5321; 3,4-dihydroxy 2-butanone 4-phosphate synthase / GTP cyclohydrolase II: Pjdr2_2351.
Step 2: 2,5-Diamino-6-(5-phospho-D-ribosylamino)pyrimidin-4(3H)-one => 5-Amino-6-(5'-phosphoribosylamino)uracil. 2,5-Diamino-6-(5-phospho-D-ribosylamino)pyrimidin-4(3H)-one + H2O <=> 5-Amino-6-(5'-phosphoribosylamino)uracil + Ammonia (R03459, EC 3.5.4.26). Catalysed by diaminohydroxyphosphoribosylaminopyrimidine deaminase / 5-amino-6-(5-phosphoribosylamino)uracil reductase: Pjdr2_2349.
Step 3: 5-Amino-6-(5'-phosphoribosylamino)uracil => 5-Amino-6-(5'-phospho-D-ribitylamino)uracil. 5-Amino-6-(5'-phospho-D-ribitylamino)uracil + NADP+ <=> 5-Amino-6-(5'-phosphoribosylamino)uracil + NADPH + H+ (R03458, EC 1.1.1.193). Catalysed by diaminohydroxyphosphoribosylaminopyrimidine deaminase / 5-amino-6-(5-phosphoribosylamino)uracil reductase: Pjdr2_2349.
Step 4: 5-Amino-6-(5'-phospho-D-ribitylamino)uracil => 5-Amino-6-(1-D-ribitylamino)uracil. 5-Amino-6-(5'-phospho-D-ribitylamino)uracil + H2O <=> 5-Amino-6-(1-D-ribitylamino)uracil + Orthophosphate (R07280, EC 3.1.3.104). Catalysed by FMN hydrolase / 5-amino-6-(5-phospho-D-ribitylamino)uracil phosphatase: Pjdr2_5384; 5-amino-6-(5-phospho-D-ribitylamino)uracil phosphatase: Pjdr2_4864.
Step 5: New starting compound: D-Ribulose 5-phosphate => L-3,4-Dihydroxybutan-2-one 4-phosphate. D-Ribulose 5-phosphate <=> L-3,4-Dihydroxybutan-2-one 4-phosphate + Formate (R07281, EC 4.1.99.12). Catalysed by 3,4-dihydroxy 2-butanone 4-phosphate synthase / GTP cyclohydrolase II: Pjdr2_2351.
Step 6: 5-Amino-6-(1-D-ribitylamino)uracil + L-3,4-Dihydroxybutan-2-one 4-phosphate => 6,7-Dimethyl-8-(D-ribityl)lumazine. 5-Amino-6-(1-D-ribitylamino)uracil + L-3,4-Dihydroxybutan-2-one 4-phosphate <=> 6,7-Dimethyl-8-(D-ribityl)lumazine + 2 H2O + Orthophosphate (R04457, EC 2.5.1.78). Catalysed by 6,7-dimethyl-8-ribityllumazine synthase: Pjdr2_2352.
Step 7: 6,7-Dimethyl-8-(D-ribityl)lumazine => Riboflavin. 2 6,7-Dimethyl-8-(D-ribityl)lumazine <=> Riboflavin + 5-Amino-6-(1-D-ribitylamino)uracil (R00066, EC 2.5.1.9). Catalysed by riboflavin synthase: Pjdr2_2350.
Step 8: Riboflavin => FMN. ATP + Riboflavin <=> ADP + FMN (R00549, EC 2.7.1.26). Catalysed by riboflavin kinase / FMN adenylyltransferase: Pjdr2_3403.
Step 9: FMN => FAD. ATP + FMN <=> Diphosphate + FAD (R00161, EC 2.7.7.2). Catalysed by riboflavin kinase / FMN adenylyltransferase: Pjdr2_3403.

Heme biosynthesis, bacteria, glutamyl-tRNA => coproporphyrin III => heme (module M00926, complete in this genome)
Step 1: L-Glutamyl-tRNA(Glu) => (S)-4-Amino-5-oxopentanoate. L-Glutamyl-tRNA(Glu) + NADPH + H+ <=> (S)-4-Amino-5-oxopentanoate + tRNA(Glu) + NADP+ (R04109, EC 1.2.1.70). Catalysed by glutamyl-tRNA reductase: Pjdr2_4440.
Step 2: (S)-4-Amino-5-oxopentanoate => 5-Aminolevulinate. 5-Aminolevulinate <=> (S)-4-Amino-5-oxopentanoate (R02272, EC 5.4.3.8). Catalysed by glutamate-1-semialdehyde 2,1-aminomutase: Pjdr2_0825, Pjdr2_1891, Pjdr2_4434.
Step 3: 5-Aminolevulinate => Porphobilinogen. 2 5-Aminolevulinate <=> Porphobilinogen + 2 H2O (R00036, EC 4.2.1.24). Catalysed by porphobilinogen synthase: Pjdr2_4435.
Step 4: Porphobilinogen => Hydroxymethylbilane. 4 Porphobilinogen + H2O <=> Hydroxymethylbilane + 4 Ammonia (R00084, EC 2.5.1.61). Catalysed by hydroxymethylbilane synthase: Pjdr2_4437.
Step 5: Hydroxymethylbilane => Uroporphyrinogen III. Hydroxymethylbilane <=> Uroporphyrinogen III + H2O (R03165, EC 4.2.1.75). Catalysed by uroporphyrinogen III methyltransferase / synthase: Pjdr2_4436.
Step 6: Uroporphyrinogen III => Coproporphyrinogen III. Uroporphyrinogen III <=> Coproporphyrinogen III + 4 CO2 (R03197, EC 4.1.1.37). Catalysed by uroporphyrinogen decarboxylase: Pjdr2_2105.
Step 7: Coproporphyrinogen III => Coproporphyrin III. Coproporphyrinogen III + 3 Oxygen <=> Coproporphyrin III + 3 Hydrogen peroxide (R04178, EC 1.3.3.15). Catalysed by protoporphyrinogen/coproporphyrinogen III oxidase: Pjdr2_2107.
Step 8: Coproporphyrin III => Fe-coproporphyrin III. Fe-coproporphyrin III + 2 H+ <=> Coproporphyrin III + Fe2+ (R11329, EC 4.99.1.9). Catalysed by protoporphyrin/coproporphyrin ferrochelatase: Pjdr2_2106.
Step 9: Fe-coproporphyrin III => Heme. Fe-coproporphyrin III + 2 Hydrogen peroxide <=> Heme + 2 CO2 + 4 H2O (R11522, EC 1.3.98.5). Catalysed by hydrogen peroxide-dependent heme synthase: Pjdr2_4832.

Tetrahydrofolate biosynthesis, GTP => THF (module M00126, complete in this genome)
Step 1: GTP => Formamidopyrimidine nucleoside triphosphate. GTP + H2O <=> Formamidopyrimidine nucleoside triphosphate (R00428, EC 3.5.4.16). Catalysed by GTP cyclohydrolase IA: Pjdr2_0808.
Step 2: Formamidopyrimidine nucleoside triphosphate => 2,5-Diaminopyrimidine nucleoside triphosphate. Formamidopyrimidine nucleoside triphosphate + H2O <=> 2,5-Diaminopyrimidine nucleoside triphosphate + Formate (R05046, EC 3.5.4.16). Catalysed by GTP cyclohydrolase IA: Pjdr2_0808.
Step 3: 2,5-Diaminopyrimidine nucleoside triphosphate <=> 2,5-Diamino-6-(5'-triphosphoryl-3',4'-trihydroxy-2'-oxopentyl)-amino-4-oxopyrimidine (R05048, EC 3.5.4.16). Catalysed by GTP cyclohydrolase IA: Pjdr2_0808.
Step 4: 2,5-Diamino-6-(5'-triphosphoryl-3',4'-trihydroxy-2'-oxopentyl)-amino-4-oxopyrimidine => 7,8-Dihydroneopterin 3'-triphosphate. 7,8-Dihydroneopterin 3'-triphosphate + H2O <=> 2,5-Diamino-6-(5'-triphosphoryl-3',4'-trihydroxy-2'-oxopentyl)-amino-4-oxopyrimidine (R04639, EC 3.5.4.16). Catalysed by GTP cyclohydrolase IA: Pjdr2_0808.
Step 5: 7,8-Dihydroneopterin 3'-triphosphate => Dihydroneopterin phosphate. Reaction R04638. No gene is listed for this step.
Step 6: Dihydroneopterin phosphate => 7,8-Dihydroneopterin. Reaction R04621. No gene is listed for this step.
  Alternative to steps 5-6: 7,8-Dihydroneopterin 3'-triphosphate => 7,8-Dihydroneopterin. 7,8-Dihydroneopterin 3'-triphosphate + 3 H2O <=> 7,8-Dihydroneopterin + 3 Orthophosphate (R04620, EC 3.1.3.1). Catalysed by alkaline phosphatase: Pjdr2_1059.
Step 7: 7,8-Dihydroneopterin => 6-(Hydroxymethyl)-7,8-dihydropterin. 7,8-Dihydroneopterin <=> Glycolaldehyde + 6-(Hydroxymethyl)-7,8-dihydropterin (R03504, EC 4.1.2.25). Catalysed by 7,8-dihydroneopterin aldolase/epimerase/oxygenase: Pjdr2_0079.
Step 8: 6-(Hydroxymethyl)-7,8-dihydropterin => 6-Hydroxymethyl-7,8-dihydropterin diphosphate. ATP + 6-(Hydroxymethyl)-7,8-dihydropterin <=> AMP + 6-Hydroxymethyl-7,8-dihydropterin diphosphate (R03503, EC 2.7.6.3). Catalysed by 2-amino-4-hydroxy-6-hydroxymethyldihydropteridine diphosphokinase: Pjdr2_0080.
Step 9: From the product of step 7: 6-(Hydroxymethyl)-7,8-dihydropterin => Dihydropteroate. 6-(Hydroxymethyl)-7,8-dihydropterin + 4-Aminobenzoate <=> Dihydropteroate + H2O (R03066, EC 2.5.1.15). Catalysed by dihydropteroate synthase: Pjdr2_0078.
Step 10: From the product of step 8: 6-Hydroxymethyl-7,8-dihydropterin diphosphate => Dihydropteroate. 6-Hydroxymethyl-7,8-dihydropterin diphosphate + 4-Aminobenzoate <=> Diphosphate + Dihydropteroate (R03067, EC 2.5.1.15). Catalysed by dihydropteroate synthase: Pjdr2_0078.
Step 11: Dihydropteroate => Dihydrofolate. ATP + Dihydropteroate + L-Glutamate <=> ADP + Orthophosphate + Dihydrofolate (R02237, EC 6.3.2.12, 6.3.2.17). Catalysed by dihydrofolate synthase / folylpolyglutamate synthase: Pjdr2_4428.
Step 12: Dihydrofolate <=> Tetrahydrofolate. Tetrahydrofolate + NAD+ <=> Dihydrofolate + NADH + H+ (R00936, EC 1.5.1.3). Catalysed by dihydrofolate reductase: Pjdr2_2656. Alternatively: Tetrahydrofolate + NADP+ <=> Dihydrofolate + NADPH + H+ (R00939, EC 1.5.1.3). Catalysed by dihydrofolate reductase: Pjdr2_2656.

Pyrimidine ribonucleotide biosynthesis, UMP => UDP/UTP,CDP/CTP (module M00052, complete in this genome)
Step 1: UMP <=> UDP. ATP + UMP <=> ADP + UDP (R00158, EC 2.7.4.22). Catalysed by uridylate kinase: Pjdr2_3419.
Step 2: UDP <=> UTP. ATP + UDP <=> ADP + UTP (R00156, EC 2.7.4.6). Catalysed by nucleoside-diphosphate kinase: Pjdr2_1217, Pjdr2_2412, Pjdr2_5246.
Step 3: UTP => CTP. ATP + UTP + Ammonia <=> ADP + Orthophosphate + CTP (R00571, EC 6.3.4.2). Catalysed by CTP synthase: Pjdr2_0137. Alternatively: ATP + UTP + L-Glutamine + H2O <=> ADP + Orthophosphate + CTP + L-Glutamate (R00573, EC 6.3.4.2). Catalysed by CTP synthase: Pjdr2_0137.
Step 4: CTP <=> CDP. ATP + CDP <=> ADP + CTP (R00570, EC 2.7.4.6). Catalysed by nucleoside-diphosphate kinase: Pjdr2_1217, Pjdr2_2412, Pjdr2_5246.

NAD biosynthesis, aspartate => quinolinate => NAD (module M00115, complete in this genome)
Step 1: L-Aspartate => Iminoaspartate. L-Aspartate + Oxygen <=> Iminoaspartate + Hydrogen peroxide (R00481, EC 1.4.3.16). Catalysed by L-aspartate oxidase: Pjdr2_0069.
Step 2: Iminoaspartate => Quinolinate. Quinolinate + 2 H2O + Orthophosphate <=> Iminoaspartate + Glycerone phosphate (R04292, EC 2.5.1.72). Catalysed by quinolinate synthase: Pjdr2_0068.
Step 3: Quinolinate => Nicotinate D-ribonucleotide. Nicotinate D-ribonucleotide + Diphosphate + CO2 <=> Quinolinate + 5-Phospho-alpha-D-ribose 1-diphosphate (R03348, EC 2.4.2.19). Catalysed by nicotinate-nucleotide pyrophosphorylase (carboxylating): Pjdr2_0070.
Step 4: Nicotinate D-ribonucleotide => Deamino-NAD+. ATP + Nicotinate D-ribonucleotide <=> Diphosphate + Deamino-NAD+ (R03005, EC 2.7.7.18). Catalysed by nicotinate-nucleotide adenylyltransferase: Pjdr2_4019, Pjdr2_5511.
Step 5: Deamino-NAD+ => NAD+. ATP + Deamino-NAD+ + Ammonia <=> AMP + Diphosphate + NAD+ (R00189, EC 6.3.1.5). Catalysed by NAD+ synthase: Pjdr2_5144, Pjdr2_5510.

Pantothenate biosynthesis, valine/L-aspartate => pantothenate (module M00119, complete in this genome)
Step 1: L-Valine <=> 3-Methyl-2-oxobutanoic acid. L-Valine + 2-Oxoglutarate <=> 3-Methyl-2-oxobutanoic acid + L-Glutamate (R01214, EC 2.6.1.42). Catalysed by branched-chain amino acid aminotransferase: Pjdr2_2507.
Step 2: 3-Methyl-2-oxobutanoic acid => 2-Dehydropantoate. 5,10-Methylenetetrahydrofolate + 3-Methyl-2-oxobutanoic acid + H2O <=> Tetrahydrofolate + 2-Dehydropantoate (R01226, EC 2.1.2.11). Catalysed by 3-methyl-2-oxobutanoate hydroxymethyltransferase: Pjdr2_2445.
Step 3: 2-Dehydropantoate => (R)-Pantoate. (R)-Pantoate + NADP+ <=> 2-Dehydropantoate + NADPH + H+ (R02472, EC 1.1.1.169). Catalysed by 2-dehydropantoate 2-reductase: Pjdr2_3906, Pjdr2_5594, Pjdr2_6192.
Step 4: New starting compound: L-Aspartate => beta-Alanine. L-Aspartate <=> beta-Alanine + CO2 (R00489, EC 4.1.1.11). Catalysed by aspartate 1-decarboxylase: Pjdr2_2447.
Step 5: (R)-Pantoate + beta-Alanine => Pantothenate. ATP + (R)-Pantoate + beta-Alanine <=> AMP + Diphosphate + Pantothenate (R02473, EC 6.3.2.1). Catalysed by pantoate--beta-alanine ligase: Pjdr2_2446.

Coenzyme A biosynthesis, pantothenate => CoA (module M00120, complete in this genome)
Step 1: Pantothenate => D-4'-Phosphopantothenate. ATP + Pantothenate <=> ADP + D-4'-Phosphopantothenate (R03018, EC 2.7.1.33). Catalysed by type III pantothenate kinase: Pjdr2_0071.
Step 2: D-4'-Phosphopantothenate => (R)-4'-Phosphopantothenoyl-L-cysteine. CTP + D-4'-Phosphopantothenate + L-Cysteine <=> CMP + Diphosphate + (R)-4'-Phosphopantothenoyl-L-cysteine (R04231, EC 6.3.2.5). Catalysed by phosphopantothenoylcysteine decarboxylase / phosphopantothenate---cysteine ligase: Pjdr2_3757.
Step 3: (R)-4'-Phosphopantothenoyl-L-cysteine => Pantetheine 4'-phosphate. (R)-4'-Phosphopantothenoyl-L-cysteine <=> Pantetheine 4'-phosphate + CO2 (R03269, EC 4.1.1.36). Catalysed by phosphopantothenoylcysteine decarboxylase / phosphopantothenate---cysteine ligase: Pjdr2_3757.
Step 4: Pantetheine 4'-phosphate => Dephospho-CoA. ATP + Pantetheine 4'-phosphate <=> Diphosphate + Dephospho-CoA (R03035, EC 2.7.7.3). Catalysed by pantetheine-phosphate adenylyltransferase: Pjdr2_3501.
Step 5: Dephospho-CoA => CoA. ATP + Dephospho-CoA <=> ADP + CoA (R00130, EC 2.7.1.24). Catalysed by dephospho-CoA kinase: Pjdr2_1526.

Biotin biosynthesis, pimeloyl-ACP/CoA => biotin (module M00123, complete in this genome)
Step 1: Pimeloyl-[acyl-carrier protein] => 8-Amino-7-oxononanoate. Pimeloyl-[acyl-carrier protein] + L-Alanine <=> 8-Amino-7-oxononanoate + Acyl-carrier protein + CO2 (R10124, EC 2.3.1.47). Catalysed by 8-amino-7-oxononanoate synthase: Pjdr2_1464.
Step 2: New starting compound: Pimeloyl-CoA => 8-Amino-7-oxononanoate. Pimeloyl-CoA + L-Alanine <=> 8-Amino-7-oxononanoate + CoA + CO2 (R03210, EC 2.3.1.47). Catalysed by 8-amino-7-oxononanoate synthase: Pjdr2_1464.
Step 3: 8-Amino-7-oxononanoate => 7,8-Diaminononanoate. S-Adenosyl-L-methionine + 8-Amino-7-oxononanoate <=> S-Adenosyl-4-methylthio-2-oxobutanoate + 7,8-Diaminononanoate (R03231, EC 2.6.1.62). Catalysed by adenosylmethionine---8-amino-7-oxononanoate aminotransferase: Pjdr2_1461.
Step 4: 7,8-Diaminononanoate => Dethiobiotin. ATP + 7,8-Diaminononanoate + CO2 <=> ADP + Orthophosphate + Dethiobiotin (R03182, EC 6.3.3.3). Catalysed by dethiobiotin synthetase: Pjdr2_1462.
Step 5: Dethiobiotin => Biotin. Dethiobiotin + Sulfur donor + 2 S-Adenosyl-L-methionine + 2 e- + 2 H+ <=> Biotin + 2 L-Methionine + 2 5'-Deoxyadenosine (R01078, EC 2.8.1.6). Catalysed by biotin synthase: Pjdr2_1463.

Molybdenum cofactor biosynthesis, GTP => molybdenum cofactor (module M00880, complete in this genome)
Step 1: GTP => (8S)-3',8-Cyclo-7,8-dihydroguanosine 5'-triphosphate. GTP + S-Adenosyl-L-methionine + Reduced acceptor <=> (8S)-3',8-Cyclo-7,8-dihydroguanosine 5'-triphosphate + 5'-Deoxyadenosine + L-Methionine + Acceptor (R09394, EC 4.1.99.22). Catalysed by GTP 3',8-cyclase: Pjdr2_4612.
Step 2: (8S)-3',8-Cyclo-7,8-dihydroguanosine 5'-triphosphate => Precursor Z. (8S)-3',8-Cyclo-7,8-dihydroguanosine 5'-triphosphate + H2O <=> Precursor Z + Diphosphate (R11372, EC 4.6.1.17). Catalysed by cyclic pyranopterin monophosphate synthase: Pjdr2_1037.
Step 3: Precursor Z => Molybdopterin. Precursor Z + 2 Thiocarboxy-[sulfur-carrier protein] <=> Molybdopterin + 2 Sulfur-carrier protein (R09395, EC 2.8.1.12). Catalysed by MoaE-MoaD fusion protein: Pjdr2_4613.
Step 4: Molybdopterin => Adenylated molybdopterin. ATP + Molybdopterin <=> Diphosphate + Adenylated molybdopterin (R09726, EC 2.7.7.75). Catalysed by molybdopterin adenylyltransferase: Pjdr2_1038.
Step 5: Adenylated molybdopterin => Molybdoenzyme molybdenum cofactor. Adenylated molybdopterin + Molybdate <=> Molybdoenzyme molybdenum cofactor + AMP + H2O (R09735, EC 2.10.1.1). Catalysed by molybdopterin molybdotransferase: Pjdr2_2174.

Adenine ribonucleotide biosynthesis, IMP => ADP,ATP (module M00049, complete in this genome)
Step 1: IMP => N6-(1,2-Dicarboxyethyl)-AMP. GTP + IMP + L-Aspartate <=> GDP + Orthophosphate + N6-(1,2-Dicarboxyethyl)-AMP (R01135, EC 6.3.4.4). Catalysed by adenylosuccinate synthase: Pjdr2_0612, Pjdr2_6258.
Step 2: N6-(1,2-Dicarboxyethyl)-AMP => AMP. N6-(1,2-Dicarboxyethyl)-AMP <=> Fumarate + AMP (R01083, EC 4.3.2.2). Catalysed by adenylosuccinate lyase: Pjdr2_0862.
Step 3: AMP => ADP. ATP + AMP <=> 2 ADP (R00127, EC 2.7.4.3). Catalysed by adenylate kinase: Pjdr2_5659.
Step 4: ADP => ATP. ATP + NDP <=> ADP + Nucleoside triphosphate (R00331, EC 2.7.4.6). Catalysed by nucleoside-diphosphate kinase: Pjdr2_1217, Pjdr2_2412, Pjdr2_5246.

Lipoic acid biosynthesis, plants and bacteria, octanoyl-ACP => dihydrolipoyl-E2/H (module M00881, complete in this genome)
Step 1: Octanoyl-[acp] => [Lipoyl-carrier protein E2]-N6-octanoyl-L-lysine. Octanoyl-[acp] + Lipoyl-carrier protein E2 <=> [Lipoyl-carrier protein E2]-N6-octanoyl-L-lysine + Acyl-carrier protein (R12427, EC 2.3.1.181). Catalysed by lipoyl(octanoyl) transferase: Pjdr2_2324.
Step 2: [Lipoyl-carrier protein E2]-N6-octanoyl-L-lysine => Enzyme N6-(dihydrolipoyl)lysine. [Lipoyl-carrier protein E2]-N6-octanoyl-L-lysine + [Fe-S] cluster scaffold protein carrying a [4Fe-4S]2+ cluster + 2 S-Adenosyl-L-methionine + 2 Reduced [2Fe-2S] ferredoxin + 8 H+ <=> Enzyme N6-(dihydrolipoyl)lysine + [Fe-S] cluster scaffold protein + 2 Hydrogen sulfide + 4 Fe2+ + 2 L-Methionine + 2 5'-Deoxyadenosine + 2 Oxidized [2Fe-2S] ferredoxin (R12423, EC 2.8.1.8). Catalysed by lipoyl synthase: Pjdr2_1203.
Step 3: From the substrate of step 1: Octanoyl-[acp] => [Glycine cleavage system H]-N6-octanoyl-L-lysine. Octanoyl-[acp] + Glycine cleavage system H <=> [Glycine cleavage system H]-N6-octanoyl-L-lysine + Acyl-carrier protein (R12428, EC 2.3.1.181). Catalysed by lipoyl(octanoyl) transferase: Pjdr2_2324.
Step 4: [Glycine cleavage system H]-N6-octanoyl-L-lysine => Dihydrolipoylprotein. [Glycine cleavage system H]-N6-octanoyl-L-lysine + [Fe-S] cluster scaffold protein carrying a [4Fe-4S]2+ cluster + 2 S-Adenosyl-L-methionine + 2 Reduced [2Fe-2S] ferredoxin + 8 H+ <=> Dihydrolipoylprotein + [Fe-S] cluster scaffold protein + 2 Hydrogen sulfide + 4 Fe2+ + 2 L-Methionine + 2 5'-Deoxyadenosine + 2 Oxidized [2Fe-2S] ferredoxin (R12424, EC 2.8.1.8). Catalysed by lipoyl synthase: Pjdr2_1203.

Heme biosynthesis, plants and bacteria, glutamate => heme (module M00121, partly present)
Step 1: L-Glutamate => L-Glutamyl-tRNA(Glu). tRNA(Glu) + L-Glutamate + ATP <=> L-Glutamyl-tRNA(Glu) + Diphosphate + AMP (R05578, EC 6.1.1.17). Catalysed by glutamyl-tRNA synthetase: Pjdr2_3346.
Step 2: L-Glutamyl-tRNA(Glu) => (S)-4-Amino-5-oxopentanoate. Reaction R04109 (Pjdr2_4440), as in step 1 of module M00926.
Step 3: (S)-4-Amino-5-oxopentanoate => 5-Aminolevulinate. Reaction R02272 (Pjdr2_0825, Pjdr2_1891, Pjdr2_4434), as in step 2 of module M00926.
Step 4: 5-Aminolevulinate => Porphobilinogen. Reaction R00036 (Pjdr2_4435), as in step 3 of module M00926.
Step 5: Porphobilinogen => Hydroxymethylbilane. Reaction R00084 (Pjdr2_4437), as in step 4 of module M00926.
Step 6: Hydroxymethylbilane => Uroporphyrinogen III. Reaction R03165 (Pjdr2_4436), as in step 5 of module M00926.
Step 7: Uroporphyrinogen III => Coproporphyrinogen III. Reaction R03197 (Pjdr2_2105), as in step 6 of module M00926.
Step 8: Coproporphyrinogen III => Protoporphyrinogen IX. Reaction R03220 or R06895. No gene is listed for this step.
Step 9: Protoporphyrinogen IX => Protoporphyrin. Protoporphyrinogen IX + 3 Oxygen <=> Protoporphyrin + 3 Hydrogen peroxide (R03222, EC 1.3.3.4). Catalysed by protoporphyrinogen/coproporphyrinogen III oxidase: Pjdr2_2107. Alternatively: Protoporphyrinogen IX + 3 Quinone <=> Protoporphyrin + 3 Hydroquinone (R09489, EC 1.3.5.3). Catalysed by menaquinone-dependent protoporphyrinogen oxidase: Pjdr2_0573.
Step 10: Protoporphyrin => Heme. Protoporphyrin + Fe2+ <=> Heme + 2 H+ (R00310, EC 4.98.1.1). Catalysed by protoporphyrin/coproporphyrin ferrochelatase: Pjdr2_2106.

Cobalamin biosynthesis, cobyrinate a,c-diamide => cobalamin (module M00122, partly present)
Step 1: Cob(II)yrinate a,c diamide => Adenosyl cobyrinate a,c diamide. 2 ATP + 2 Cob(II)yrinate a,c diamide + [Reduced NADPH---hemoprotein reductase] <=> 2 Triphosphate + 2 Adenosyl cobyrinate a,c diamide + [Oxidized NADPH---hemoprotein reductase] (R12184, EC 2.5.1.17). Catalysed by cob(I)alamin adenosyltransferase: Pjdr2_1405.
Step 2: Adenosyl cobyrinate a,c diamide => Adenosyl cobyrinate hexaamide. Adenosyl cobyrinate a,c diamide + 4 L-Glutamine + 4 ATP + 4 H2O <=> Adenosyl cobyrinate hexaamide + 4 L-Glutamate + 4 Orthophosphate + 4 ADP (R05225, EC 6.3.5.10). Catalysed by adenosylcobyric acid synthase: Pjdr2_3625.
Step 3: Adenosyl cobyrinate hexaamide => Adenosyl cobinamide. ATP + Adenosyl cobyrinate hexaamide + (R)-1-Aminopropan-2-ol <=> ADP + Orthophosphate + Adenosyl cobinamide (R07302, EC 6.3.1.10). Catalysed by adenosylcobinamide-phosphate synthase: Pjdr2_3350.
Step 4: Adenosyl cobinamide => Adenosyl cobinamide phosphate. Adenosyl cobinamide + ATP <=> Adenosyl cobinamide phosphate + ADP (R05221, EC 2.7.1.156). Catalysed by adenosylcobinamide kinase / adenosylcobinamide-phosphate guanylyltransferase: Pjdr2_3351. Alternatively: Adenosyl cobinamide + GTP <=> Adenosyl cobinamide phosphate + GDP (R06558, EC 2.7.1.156). Catalysed by adenosylcobinamide kinase / adenosylcobinamide-phosphate guanylyltransferase: Pjdr2_3351.
  Alternative to steps 3-4: Adenosyl cobyrinate hexaamide => Adenosyl cobinamide phosphate. Adenosyl cobyrinate hexaamide + D-1-Aminopropan-2-ol O-phosphate + ATP <=> Adenosyl cobinamide phosphate + ADP + Orthophosphate (R06529, EC 6.3.1.10). Catalysed by adenosylcobinamide-phosphate synthase: Pjdr2_3350.
Step 5: Adenosyl cobinamide phosphate => Adenosine-GDP-cobinamide. Adenosyl cobinamide phosphate + GTP <=> Adenosine-GDP-cobinamide + Diphosphate (R05222, EC 2.7.7.62). Catalysed by adenosylcobinamide kinase / adenosylcobinamide-phosphate guanylyltransferase: Pjdr2_3351.
Step 6: New starting compound: Dimethylbenzimidazole => N1-(5-Phospho-alpha-D-ribosyl)-5,6-dimethylbenzimidazole. Nicotinate D-ribonucleotide + Dimethylbenzimidazole <=> Nicotinate + N1-(5-Phospho-alpha-D-ribosyl)-5,6-dimethylbenzimidazole + H+ (R04148, EC 2.4.2.21). Catalysed by nicotinate-nucleotide--dimethylbenzimidazole phosphoribosyltransferase: Pjdr2_3352.
Step 7: N1-(5-Phospho-alpha-D-ribosyl)-5,6-dimethylbenzimidazole => alpha-Ribazole. Reaction R04594. No gene is listed for this step.
Step 8: Adenosine-GDP-cobinamide + alpha-Ribazole => Cobamide coenzyme. Cobamide coenzyme + GMP <=> Adenosine-GDP-cobinamide + alpha-Ribazole (R05223, EC 2.7.8.26). Catalysed by adenosylcobinamide-GDP ribazoletransferase: Pjdr2_3349.
